AGORA 1.03 Citrobacter freundii ATCC 8090 = MTCC 1658: Miscellaneous
Organism: Citrobacter freundii ATCC 8090 = MTCC 1658
3 reactions and 5 genes.

reaction | equation | compartment | EC | gene rule | PMID
Carboxylic Acid Dissociation | CO2 + H2O ⇌ H+ + Bicarbonate | cytosol | - | g.23271.CDS.2237 or g.23271.CDS.1239 or g.23271.CDS.3975 | -
Inorganic Triphosphatase | H2O + triphosphate(5-) → H+ + phosphate + Diphosphate | cytosol | 3.6.1.25 | - | -
Peroxidase (Multiple Substrates) | Hydrogen peroxide + methanol → formaldehyde + 2 H2O | cytosol | 1.11.1.21, 1.11.1.6, 1.11.1.7 | ((g.23271.CDS.3305 or g.23271.CDS.3841)) or ((g.23271.CDS.3841)) | -

Genes: g.23271.CDS.2237, g.23271.CDS.1239, g.23271.CDS.3975, g.23271.CDS.3305, g.23271.CDS.3841